# Pentose and glucuronate interconversions - Leptolyngbya sp. 7M
KEGG pathway lept00040
Organism: Leptolyngbya sp. 7M (Prokaryotes > Bacteria > Cyanobacteriota > Leptolyngbya)
Genes are placed on KEGG's reference pathway by orthology. The organism may not use every step.
Only part of this genome's gene assignments is listed here.
Class: Metabolism > Carbohydrate metabolism

Reactions:
  D-Glucose 1-phosphate => UDP-glucose. UTP + D-Glucose 1-phosphate <=> Diphosphate + UDP-glucose (R00289, EC 2.7.7.9). Catalysed by UTP--glucose-1-phosphate uridylyltransferase: galU (JVX88_11145).
  2,5-Dioxopentanoate => 2-Oxoglutarate. 2,5-Dioxopentanoate + NAD+ + H2O <=> 2-Oxoglutarate + NADH + H+ (R11768, EC 1.2.1.-). Catalysed by alpha-ketoglutaric semialdehyde dehydrogenase: JVX88_18295.
  D-Ribulose 5-phosphate <=> D-Xylulose 5-phosphate (R01529, EC 5.1.3.1). Catalysed by ribulose-phosphate 3-epimerase: rpe (JVX88_04650), rpe (JVX88_29255).
